Organism: Mus musculus
Category: Metabolite Pathway / Metabolic

## Summary
A triglyceride (TG, triacylglycerol, TAG, or triacylglyceride) is an ester derived from glycerol and three fatty acids. Triglycerides are the main constituents of body fat in humans and other animals, as well as vegetable fat. They are also present in the blood to enable the bidirectional transference of adipose fat and blood glucose from the liver, and are a major component of human skin oils. (Wikipedia) De novo biosynthesis of triglycerides is also known as the phosphatidic acid pathway, and it is mainly associated with the liver and adipose tissue. All membrane-localized enzymes are coloured dark green in the image. First, dihydroxyacetone phosphate (or glycerone phosphate) from glycolysis is used by the cytosolic enzyme glycerol-3-phosphate dehydrogenase [NAD(+)] to synthesize sn-glycerol 3-phosphate. Second, the mitochondrial outer membrane enzyme glycerol-3-phosphate acyltransferase esterifies an acyl-group to the sn-1 position of sn-glycerol 3-phosphate to form 1-acyl-sn-glycerol 3-phosphate (lysophosphatidic acid or LPA). The next three steps are localized to the endoplasmic reticulum membrane. The enzyme 1-acyl-sn-glycerol-3-phosphate acyltransferase converts LPA into phosphatidic acid (1,2-diacyl-sn-glycerol 3-phosphate) by esterifying an acyl-group to the sn-2 position of the glycerol backbone. Next, magnesium-dependent phosphatidate phosphatase catalyzes the conversion of phosphatidic acid into diacylglycerol. Last, the enzyme diacylglycerol O-acyltransferase synthesizes triacylglycerol from diacylglycerol and a fatty acyl-CoA.

## Reactions among these elements
1. Dihydroxyacetone phosphate + NADH => Glycerol 3-phosphate + NAD; catalysed by Glycerol-3-phosphate dehydrogenase [NAD(+)], cytoplasmic (Gpd1)
2. Adrenoyl-CoA + Glycerol 3-phosphate => Coenzyme A + LysoPA(22:4(7Z,10Z,13Z,16Z)/0:0); catalysed by Glycerol-3-phosphate acyltransferase (Gpam)
3. LysoPA(22:4(7Z,10Z,13Z,16Z)/0:0) + Oleoyl-CoA => Coenzyme A + PA(22:4(7Z,10Z,13Z,16Z)/18:1(9Z)); catalysed by 1-Acyl-sn-glycerol-3-phosphate acyltransferase
4. PA(22:4(7Z,10Z,13Z,16Z)/18:1(9Z)) + Water => DG(22:4(7Z,10Z,13Z,16Z)/18:1(9Z)/0:0) + Phosphate; catalysed by Phosphatidate phosphatase
5. DG(22:4(7Z,10Z,13Z,16Z)/18:1(9Z)/0:0) + α-Linolenoyl-CoA => TG(22:4(7Z,10Z,13Z,16Z)/18:1(9Z)/18:3(9Z,12Z,15Z)) + Coenzyme A; catalysed by Diacylglycerol O-acyltransferase

## Proteins
Glycerol-3-phosphate dehydrogenase [NAD(+)], cytoplasmic (Gpd1, P13707); Glycerol-3-phosphate dehydrogenase [NAD(+)], cytoplasmic (Gpd1, Q5DTS5); Glycerol-3-phosphate acyltransferase; 1-acyl-sn-glycerol-3-phosphate acyltransferase

## Genes in the diagram
Gpam, Agpat1, Lpin1, Dgat1

## Metabolites
Adrenoyl-CoA; Coenzyme A; DG(22:4(7Z,10Z,13Z,16Z)/18:1(9Z)/0:0); Dihydroxyacetone phosphate; Glycerol 3-phosphate; Hydrogen Ion; LysoPA(22:4(7Z,10Z,13Z,16Z)/0:0); NAD; NADH; Oleoyl-CoA; PA(22:4(7Z,10Z,13Z,16Z)/18:1(9Z)); Phosphate; TG(22:4(7Z,10Z,13Z,16Z)/18:1(9Z)/18:3(9Z,12Z,15Z)); Water; α-Linolenoyl-CoA

## References
PMID 3027100, PMID 3755721, PMID 3015943, PMID 1721057, PMID 16682971, PMID 16141072, PMID 9299423, PMID 14656967, PMID 15367102, PMID 11792863, PMID 11138012, PMID 9789033

Pathway: De Novo Triacylglycerol Biosynthesis TG(22:4(7Z,10Z,13Z,16Z)/18:1(9Z)/18:3(9Z,12Z,15Z)) (SMP0138372)